Alternate Carbon Metabolism in an organism or community that the file does not name
Subsystem of carveme_model (segrelab/GEM-hot1a3), a genome-scale metabolic model of an organism or community that the file does not name. It holds 16 reactions and 7 genes.
The model file names no subsystems; reactions are grouped by the subsystem or pathway that their identifiers have in BiGG, VMH, KEGG or MetaCyc, so a group may be only a fragment of its pathway.

reaction | equation | compartment | EC | gene rule | PMID
Alcohol dehydrogenase (methanol) | Methanol + NAD+ <-> Formaldehyde + H+ + NADH | cytosol | 1.1.1.244 | - | -
Alcohol dehydrogenase (glycerol) | D-Glyceraldehyde + H+ + NADH <-> Glycerol + NAD+ | cytosol | 1.1.1.21, 1.1.1.72 | - | -
Glycerol dehydrogenase | Glycerol + NAD+ -> Dihydroxyacetone + H+ + NADH | cytosol | 1.1.1.6 | - | -
Dihydroxyacetone phosphotransferase | Dihydroxyacetone + Phosphoenolpyruvate -> Dihydroxyacetone phosphate + Pyruvate | cytosol | 2.7.1.121 | - | -
Allantoate amidohydrolase | Allantoate + 2 H2O + 2 H+ -> CO2 + 2 Ammonium + (-)-Ureidoglycolate | cytosol | 3.5.3.9 | WP_061485543.1 | -
Gluconokinase | ATP + D-Gluconate -> 6-Phospho-D-gluconate + ADP + H+ | cytosol | 2.7.1.12 | WP_014977459.1 | -
Glucuronate isomerase (D-glucuronate) | D-Glucuronate <-> D-Fructuronate | cytosol | 5.3.1.12 | WP_039225321.1 | -
Glucuronate isomerase (D-galacturonate) | D-Galacturonate <-> D-Tagaturonate | cytosol | 5.3.1.12 | WP_039225321.1 | -
Acetyl-CoA:hexanoate-CoA transferase | Acetyl-CoA + Hexanoate (n-C6:0) -> Acetate + Hexanoyl-CoA (n-C6:0CoA) | cytosol | 2.8.3.8 | - | -
Phosphopentomutase 2 (deoxyribose) | 2-Deoxy-D-ribose 1-phosphate <-> 2-Deoxy-D-ribose 5-phosphate | cytosol | 5.4.2.7 | - | -
Deoxyribose-phosphate aldolase | 2-Deoxy-D-ribose 5-phosphate -> Acetaldehyde + Glyceraldehyde 3-phosphate | cytosol | 4.1.2.4 | - | -
Phosphate acetyltransferase | Phosphate + Propanoyl-CoA -> CoA + Propanoyl phosphate | cytosol | 2.3.1.222, 2.3.1.8 | WP_014948988.1 | -
Propionate kinase | ADP + Propanoyl phosphate <-> ATP + Propionate (n-C3:0) | cytosol | 2.7.2.15 | - | -
Alpha,alpha-trehalase (periplasm) | H2O + Trehalose -> 2 D-Glucose | periplasm | 3.2.1.28 | - | -
UDPglucose--hexose-1-phosphate uridylyltransferase | Alpha-D-Galactose 1-phosphate + UDPglucose <-> D-Glucose 1-phosphate + UDPgalactose | cytosol | 2.7.7.12 | WP_014947878.1 | -
Phosphoglucomutase | D-Glucose 1-phosphate <-> D-Glucose 6-phosphate | cytosol | 5.4.2.2, 5.4.2.5, 5.4.2.8 | WP_014977981.1 or WP_061485424.1 | -